L-methionine biosynthesis IV (archaea) in Pseudoflavonifractor capillosus ATCC 29799
Subsystem of Generated by homology with MetaCyc database (JunGeng/Microbiota-D3), a genome-scale metabolic model of Pseudoflavonifractor capillosus ATCC 29799. It holds 3 reactions and 3 genes.

1. cob(I)alamin-dependent methionine synthase, EC 2.1.1.13
   5-METHYL-THF-GLU-N + L-homocysteine → L-methionine + H4PteGlun  (system)
   Genes: WP_006574130.1
   Rhea 11173; KEGG R00946

2. aspartate kinase;aspartokinase, EC 2.7.2.4
   ATP + L-aspartate → ADP + L-aspartyl-4-phosphate  (system)
   Genes: WP_006574672.1
   Rhea 23779; KEGG R00480

3. aspartate semialdehyde dehydrogenase;aspartate-beta-semialdehyde dehydrogenase;aspartate-semialdehyde dehydrogenase, EC 1.2.1.11
   L-aspartate 4-semialdehyde + NADP+ + phosphate ⇌ L-aspartyl-4-phosphate + NADPH + H+  (system)
   Genes: WP_040646761.1
   Rhea 24287; KEGG R02291

Genes: WP_006574130.1, WP_006574672.1, WP_040646761.1